Purine metabolism in Enterococcus faecium Aus0004
Subsystem of 1155766.14 (emmamglass/PATHGENN), a genome-scale metabolic model of Enterococcus faecium Aus0004. It holds 82 reactions and 81 genes.
The model file names no subsystems; reactions are grouped by the subsystem or pathway that their identifiers have in BiGG, VMH, KEGG or MetaCyc, so a group may be only a fragment of its pathway.
Gene identifiers with a prefix, such as cfm:BJL90_02685, appear to be sequence matches in KEGG and can belong to other species.

- H2O + ATP → ADP + Phosphate + H+ in the cytosol. 3.6.4.9-RXN (EC 3.6.1.15, 3.6.1.3, 3.6.1.5), encoded by cfm:BJL90_02685 or efc:EFAU004_01914 or ljh:LJP_1779 or ntr:B0W44_08030 or bmet:BMMGA3_09255 or saf:SULAZ_1426 or brd:JL11_10595 or efc:EFAU004_01915 or spoa:EQM13_00950 or mmet:MCMEM_1083.
- ATP → cAMP + PPi + H+ in the cytosol. Adenylate Cyclase, Nucleus (EC 4.6.1.1), encoded by arp:NIES39_E02730 or lfs:HFV01_24045 or aba:Acid345_2395 or ter:Tery_3412 or lep:Lepto7376_4199 or len:LEP3755_10520 or rhl:LPU83_pLPU83d0820.
- H2O + cAMP → AMP + H+ in the cytosol. Adenosine 3',5'-Phosphate 5'-Nucleotidohydrolase, Nucleus (EC 3.1.4.17, 3.1.4.53), encoded by ccoh:SAMEA4530647_0482.
- GTP → cGMP + PPi + H+ in the cytosol. Guanylate Cyclase, Nucleus (EC 4.6.1.1, 4.6.1.2), encoded by arp:NIES39_E02730 or lfs:HFV01_24045 or aba:Acid345_2395 or ter:Tery_3412 or lep:Lepto7376_4199 or len:LEP3755_10520 or rhl:LPU83_pLPU83d0820.
- XTP + H2O → XMP + PPi + 2 H+ in the cytosol. XTP pyrophosphohydrolase (EC 3.6.1.-, 3.6.1.19, 3.6.1.66), encoded by ntr:B0W44_04475 or hadh:FRZ61_49710 or gct:GC56T3_0826 or htq:FRZ44_51300.
- H2O + XMP → Xanthosine + Phosphate in the cytosol. Xanthosine 5'-Phosphate Phosphohydrolase (EC 3.1.3.5), encoded by nmk:CHR53_23625 or bmet:BMMGA3_14325 or pste:PSTEL_07250.
- H2O + Xanthosine ⇌ D-Ribose + XAN in the cytosol. RXN0-363 (EC 3.2.2.1, 3.2.2.8), encoded by efc:EFAU004_02070.
- XAN + PRPP → PPi + H+ + XMP in the cytosol. Xmp:Pyrophosphate Phosphoribosyltransferase (EC 2.4.2.22, 2.4.2.8), encoded by efc:EFAU004_02600 or cdf:CD630_23300 or efc:EFAU004_01119.
- ATP + NH3 + XMP → PPi + AMP + 3 H+ + GMP in the cytosol. Gmp Synthetase (EC 6.3.4.1, 6.3.5.2), encoded by efc:EFAU004_00073 or lsz:JCM16776_0247.
- NADPH + GMP + 2 H+ → NADP + IMP + NH3 in the cytosol. Inosine-5'-Phosphate:Nadp+ Oxidoreductase (Aminating) (EC 1.6.6.8, 1.7.1.7), encoded by efc:EFAU004_01096.
- L-Aspartate + GTP + IMP → Adenylosuccinate + Phosphate + GDP + 2 H+ in the cytosol. ADENYLOSUCCINATE-SYNTHASE-RXN (EC 6.3.4.4), encoded by efc:EFAU004_00018.
- Adenylosuccinate ⇌ AMP + Fumarate in the cytosol. 6-N-(1,2-dicarboxyethyl)AMP AMP-lyase (EC 4.3.2.2), encoded by efc:EFAU004_01115.
- SAICAR ⇌ Fumarate + AICAR in the cytosol. 6-N-(1,2-Dicarboxyethyl)Amp Amp-Lyase (EC 4.3.2.2), encoded by efc:EFAU004_01115.
- 10-Formyltetrahydrofolate + AICAR ⇌ FAICAR + Tetrahydrofolate in the cytosol. 10-Formyltetrahydrofolate:5'-phosphoribosyl-5-amino-4- (EC 2.1.2.3), encoded by efc:EFAU004_01105.
- 10-Formyltetrahydrofolate + GAR ⇌ H+ + Tetrahydrofolate + N-Formyl-GAR in the cytosol. Phosphoribosylglycinamide Formyltransferase (EC 2.1.2.2), encoded by efc:EFAU004_01106.
- N-Formyl-GAR + H2O + ATP + L-Glutamine → ADP + Phosphate + L-Glutamate + H+ + 5'-Phosphoribosylformylglycinamidine in the cytosol. Phosphoribosylformylglycinamidine Synthase (EC 6.3.5.3), encoded by tnr:Thena_1233.
- 5'-Phosphoribosylformylglycinamidine + ATP ⇌ AIR + ADP + Phosphate + H+ in the cytosol. Phosphoribosylformylglycinamidine Cyclo-Ligase (EC 6.3.3.1), encoded by clt:CM240_2724 or efc:EFAU004_01107 or bpro:PMF13cell1_05378.
- ATP + H2CO3 + AIR → 5-phosphoribosyl-5-carboxyaminoimidazole + ADP + Phosphate + 2 H+ in the cytosol. 5-Amino-1-(5-Phospho-D-Ribosyl)Imidazole:Carbon-Dioxide Ligase (Adp-Forming) (EC 6.3.4.18), encoded by efc:EFAU004_01116.
- FAICAR → H2O + IMP in the cytosol. IMP 1,2-hydrolase (decyclizing) (EC 2.1.2.3, 3.5.4.10), encoded by efc:EFAU004_01105.
- H2O + IMP ⇌ Inosine + Phosphate in the cytosol. 5'-AMP nucleotidase (EC 3.1.3.5, 3.1.3.99), encoded by nmk:CHR53_23625 or bmet:BMMGA3_14325 or pste:PSTEL_07250.
- H2O + Inosine ⇌ HYXN + beta-D-Ribofuranose in the cytosol. Inosinase (EC 3.2.2.1, 3.2.2.2), encoded by efc:EFAU004_02070.
- HYXN + PRPP → PPi + H+ + IMP in the cytosol. Hypoxanthine Phosphoribosyltransferase (EC 2.4.2.8), encoded by efc:EFAU004_02600.
- H2O + NAD + IMP ⇌ NADH + H+ + XMP in the cytosol. IMP dehydrogenase (EC 1.1.1.205), encoded by tdn:Suden_0770 or efc:EFAU004_02855 or tpie:A7C91_05305.
- H2O + ATP + L-Glutamine + XMP → PPi + AMP + L-Glutamate + 3 H+ + GMP in the cytosol. GMP synthase (EC 6.3.5.2), encoded by efc:EFAU004_00073 or lsz:JCM16776_0247.
- H2O + GMP ⇌ Phosphate + Guanosine in the cytosol. 5'-AMP nucleotidase (EC 3.1.3.5), encoded by nmk:CHR53_23625 or bmet:BMMGA3_14325 or pste:PSTEL_07250.
- H2O + Guanosine ⇌ Guanine + beta-D-Ribofuranose in the cytosol. Guanosine ribohydrolase (EC 3.2.2.1), encoded by efc:EFAU004_02070.
- PRPP + Guanine → PPi + H+ + GMP in the cytosol. Diphosphate 5-Phospho-Alpha-D-Ribosyltransferase (EC 2.4.2.22, 2.4.2.7, 2.4.2.8), encoded by efc:EFAU004_01013 or efc:EFAU004_02600 or syf:Synpcc7942_2454 or cdf:CD630_23300 or efc:EFAU004_01119.
- ATP + H+ + GMP ⇌ ADP + GDP in the cytosol. Guanylate Kinase (EC 2.7.4.8), encoded by efc:EFAU004_00900 or efc:EFAU004_02625.
- deoxyribose-1-phosphate + Guanine → Phosphate + Deoxyguanosine in the cytosol. Deoxyguanosine:orthophosphate ribosyltransferase (EC 2.4.2.1, 2.4.2.4), encoded by efc:EFAU004_00086 or efc:EFAU004_00085.
- H2O + dGTP ⇌ Triphosphate + Deoxyguanosine + H+ in the cytosol. dGTP triphosphohydrolase (EC 3.1.5.1), encoded by van:VAA_00069.
- Guanine + Ribose 1-phosphate → Phosphate + Guanosine in the cytosol. Purine Nucleoside Phosphorylase (EC 2.4.2.1, 2.4.2.15), encoded by efc:EFAU004_00086 or efc:EFAU004_00085.
- H2O + Adenosine ⇌ Adenine + beta-D-Ribofuranose in the cytosol. N-Ribosyladenine Ribohydrolase (EC 3.2.2.1, 3.2.2.7), encoded by efc:EFAU004_02070.
- PRPP + Adenine → PPi + AMP + H+ in the cytosol. ADENPRIBOSYLTRAN-RXN (EC 2.4.2.7, 2.4.2.8), encoded by efc:EFAU004_01013 or efc:EFAU004_02600 or syf:Synpcc7942_2454.
- Phosphate + Adenosine ⇌ Adenine + Ribose 1-phosphate in the cytosol. Purine Nucleoside Phosphorylase (EC 2.4.2.1), encoded by efc:EFAU004_00086 or efc:EFAU004_00085.
- Adenine + deoxyribose-1-phosphate → Phosphate + Deoxyadenosine in the cytosol. Deoxyadenosine:orthophosphate ribosyltransferase (EC 2.4.2.1), encoded by efc:EFAU004_00086 or efc:EFAU004_00085.
- Deoxyadenosine + ATP ⇌ dAMP + ADP + H+ in the cytosol. ATP:deoxyadenosine 5'-phosphotransferase (EC 2.7.1.76), encoded by ldb:Ldb2196 or law:LACWKB8_1816.
- H2O + dAMP → Phosphate + Deoxyadenosine in the cytosol. 2'-Deoxyadenosine 5'-monophosphate phosphohydrolase (EC 3.1.3.5), encoded by nmk:CHR53_23625 or bmet:BMMGA3_14325 or pste:PSTEL_07250 or marj:MARI_26670.
- ATP + H+ + dAMP ⇌ dADP + ADP in the cytosol. Atp:Damp Phosphotransferase (EC 2.7.4.11, 2.7.4.3), encoded by efc:EFAU004_00116.
- Phosphoenolpyruvate + H+ + dADP ⇌ dATP + Pyruvate in the cytosol. dATP:pyruvate 2-O-phosphotransferase (EC 2.7.1.40), encoded by efc:EFAU004_01291.
- GDP + Phosphoenolpyruvate + H+ ⇌ Pyruvate + GTP in the cytosol. GTP:pyruvate 2-O-phosphotransferase (EC 2.7.1.40), encoded by efc:EFAU004_01291.
- dGDP + Phosphoenolpyruvate + H+ ⇌ Pyruvate + dGTP in the cytosol. dATP:pyruvate O2-phosphotransferase (EC 2.7.1.40), encoded by efc:EFAU004_01291.
- dGTP + H2O → dGMP + PPi + 2 H+ in the cytosol. 2'-Deoxyguanosine 5'-triphosphate diphosphohydrolase (EC 3.6.1.-, 3.6.1.19), encoded by ntr:B0W44_04475 or hadh:FRZ61_49710 or gct:GC56T3_0826 or htq:FRZ44_51300.
- H2O + dGMP → Deoxyguanosine + Phosphate in the cytosol. 2'-Deoxyguanosine 5'-monophosphate phosphohydrolase (EC 3.1.3.5), encoded by nmk:CHR53_23625 or bmet:BMMGA3_14325 or pste:PSTEL_07250 or marj:MARI_26670.
- ATP + H+ + dGMP ⇌ ADP + dGDP in the cytosol. Dgmp Phosphotransferase (EC 2.7.4.12, 2.7.4.8), encoded by efc:EFAU004_00900 or efc:EFAU004_02625.
- GDP + trdrd ⇌ H2O + dGDP + trdox in the cytosol. 2'-Deoxyguanosine 5'-diphosphate:oxidized-thioredoxin (EC 1.17.4.1), encoded by efc:EFAU004_02440 or efc:EFAU004_02441 or jpo:G7058_09485 or abi:Aboo_1160.
- ATP + dGDP ⇌ ADP + dGTP in the cytosol. Dgdp Phosphotransferase (EC 2.7.4.6), encoded by efc:EFAU004_00616.
- ADP + trdrd ⇌ H2O + dADP + trdox in the cytosol. 2'-Deoxyadenosine 5'-diphosphate:oxidized-thioredoxin (EC 1.17.4.1), encoded by efc:EFAU004_02440 or efc:EFAU004_02441 or jpo:G7058_09485 or abi:Aboo_1160.
- ATP + dADP ⇌ ADP + dATP in the cytosol. Dadp Phosphotransferase (EC 2.7.4.6), encoded by efc:EFAU004_00616.
- H2O + H+ + Adenine ⇌ NH3 + HYXN in the cytosol. Adenine aminohydrolase (EC 3.5.4.2), encoded by efc:EFAU004_02519.
- HYXN + Ribose 1-phosphate → Phosphate + Inosine in the cytosol. Inosine:Phosphate Alpha-D-Ribosyltransferase (EC 2.4.2.1, 2.4.2.15), encoded by efc:EFAU004_00086 or efc:EFAU004_00085.
- HYXN + deoxyribose-1-phosphate → Deoxyinosine + Phosphate in the cytosol. Deoxyinosine:orthophosphate ribosyltransferase (EC 2.4.2.1, 2.4.2.4), encoded by efc:EFAU004_00086 or efc:EFAU004_00085.
- H2O + AMP ⇌ alpha-D-Ribose 5-phosphate + Adenine in the cytosol. Amp Phosphoribohydrolase (EC 3.2.2.4), encoded by pfz:AV641_14190.
- XAN + Ribose 1-phosphate → Phosphate + Xanthosine in the cytosol. Xanthosine:Orthophosphate Ribosyltransferase (EC 2.4.2.-, 2.4.2.1), encoded by efc:EFAU004_00086 or efc:EFAU004_00085.
- H2O + GTP → PPi + 2 H+ + GMP in the cytosol. GTP diphosphohydrolase (diphosphate-forming) (EC 3.6.1.19, 3.6.1.8), encoded by ntr:B0W44_04475 or hadh:FRZ61_49710 or gct:GC56T3_0826 or htq:FRZ44_51300.
- 5-Amino-4-imidazolecarboxyamide + PRPP → AICAR + PPi + H+ in the cytosol. 1-(5'-Phosphoribosyl)-5-Amino-4-Imidazolecarboxamide:Pyrophosphate Phosphoribosyltransferase (EC 2.4.2.7), encoded by efc:EFAU004_01013 or syf:Synpcc7942_2454.
- H2O + L-Glutamine + PRPP → 5-Phosphoribosylamine + PPi + L-Glutamate + H+ in the cytosol. Glutamine Ribosylpyrophosphate 5-Phosphate Amidotransferase (EC 2.4.2.14), encoded by efc:EFAU004_01108.
- ATP + Glycine + 5-Phosphoribosylamine → ADP + Phosphate + H+ + GAR in the cytosol. Phosphoribosylglycinamide Synthetase (EC 6.3.4.13), encoded by efc:EFAU004_01104.
- 2',3'-Cyclic GMP + H2O ⇌ Gp + H+ in the cytosol. 2',3'-Cyclic GMP 3'-nucleotidohydrolase (EC 3.1.4.16), encoded by nmk:CHR53_23625.
- H2O + Gp → Guanosine + Phosphate in the cytosol. 3'-nucleotidase (GMP) (EC 3.1.3.6), encoded by nmk:CHR53_23625.
- 2',3'-Cyclic AMP + H2O ⇌ 3'-AMP + H+ in the cytosol. 2',3'-Cyclic AMP 3'-nucleotidohydrolase (EC 3.1.4.16), encoded by nmk:CHR53_23625.
- H2O + 3'-AMP → Phosphate + Adenosine in the cytosol. 3'-Adenosine monophosphate phosphohydrolase (EC 3.1.3.6), encoded by nmk:CHR53_23625.
- H2O + AMP → Adenosine + Phosphate in the cytosol. 5'-Nucleotidase (EC 3.1.3.5), encoded by nmk:CHR53_23625 or bmet:BMMGA3_14325 or pste:PSTEL_07250.
- ATP + AMP + H+ ⇌ 2 ADP in the cytosol. Adenylokinase (EC 2.7.4.3), encoded by efc:EFAU004_00116.
- ATP + GTP ⇌ Guanosine 5'-triphosphate,3'-diphosphate + AMP + 2 H+ in the cytosol. Gtp Diphosphokinase (EC 2.7.6.5), encoded by efc:EFAU004_02477 or efc:EFAU004_02500.
- H2O + Guanosine 5'-triphosphate,3'-diphosphate → Guanosine 3',5'-bis(diphosphate) + Phosphate + H+ in the cytosol. Guanosine-5'-Triphosphate,3'-Diphosphate Pyrophosphatase (EC 3.6.1.11, 3.6.1.40), encoded by tav:G4V39_10830.
- H2O + Guanosine 3',5'-bis(diphosphate) → PPi + GDP in the cytosol. Guanosine-3',5'-bis(diphosphate) 3'-pyrophosphohydrolase (EC 3.1.7.2), encoded by efc:EFAU004_02500.
- APS + PPi → ATP + Sulfate in the cytosol. Sulfate Adenylyltransferase (EC 2.7.7.4), encoded by gak:X907_0578 or pmob:HG718_01310 or nmv:NITMOv2_0338 or rpd:RPD_1153 or fer:FNB15_04195 or rpe:RPE_1761.
- ATP + APS ⇌ 3-phosphoadenylylsulfate + ADP + H+ in the cytosol. Adenylylsulfate Kinase (EC 2.7.1.25), encoded by gak:X907_0578 or pmob:HG718_01310 or nmv:NITMOv2_0338 or rpd:RPD_1153 or fer:FNB15_04195 or rpe:RPE_1761.
- ATP + APS → Sulfate + H+ + AppppA in the cytosol. APS:ATP adenylyltransferase (EC 2.7.7.53), encoded by mmal:CKJ54_13250.
- AppppA + H2O ⇌ 2 ADP in the cytosol. Bis(5'-Nucleosyl)-Tetraphosphatase (Symmetrical) (EC 3.6.1.41), encoded by oih:OB1223.
- ATP + ADP → Phosphate + H+ + AppppA in the cytosol. ADP:ATP adenylyltransferase (EC 2.7.7.53), encoded by mmal:CKJ54_13250.
- 5'-Phosphoribosyl-4-carboxy-5-aminoimidazole + ATP + L-Aspartate → ADP + Phosphate + 2 H+ + SAICAR in the cytosol. Phosphoribosylaminoimidazole-Succinocarboxamide Synthetase (EC 6.3.2.6), encoded by efc:EFAU004_01112.
- ATP + IDP ⇌ ADP + ITP in the cytosol. ATP:IDP phosphotransferase (EC 2.7.4.6), encoded by efc:EFAU004_00616.
- ITP + H2O → PPi + 2 H+ + IMP in the cytosol. Inosine 5'-triphosphate pyrophosphohydrolase (EC 3.6.1.-, 3.6.1.19, 3.6.1.8), encoded by ntr:B0W44_04475 or hadh:FRZ61_49710 or gct:GC56T3_0826 or htq:FRZ44_51300.
- →. ATP:ADP phosphatransferase, encoded by efc:EFAU004_00616. Closed in the default model.
- ATP + GDP ⇌ ADP + GTP in the cytosol. Gdp Phosphotransferase (EC 2.7.4.6), encoded by efc:EFAU004_00616.
- dIDP + ATP ⇌ dITP + ADP in the cytosol. Atp:Didp Phosphotransferase (EC 2.7.4.6), encoded by efc:EFAU004_00616.
- dITP + H2O → dIMP + PPi + 2 H+ in the cytosol. 2'-Deoxyinosine-5'-triphosphate pyrophosphohydrolase (EC 3.6.1.-, 3.6.1.19), encoded by ntr:B0W44_04475 or hadh:FRZ61_49710 or gct:GC56T3_0826 or htq:FRZ44_51300.
- Urate + NADH + O2 + H+ → 5-Hydroxyisourate + H2O + NAD in the cytosol. Urate,Nadh:Oxygen Oxidoreductase (5-Hydroxyisourate Forming) (EC 1.14.13.113), encoded by kgy:EHF36_08190.
- ADPribose + H2O → AMP + 2 H+ + ribose-5-phosphate in the cytosol. Adp-Ribose Pyrophosphatase (EC 3.6.1.-, 3.6.1.13, 3.6.1.21), encoded by efu:HMPREF0351_10543.
- 5'-Phosphoribosyl-4-carboxy-5-aminoimidazole → H+ + 5-phosphoribosyl-5-carboxyaminoimidazole in the cytosol. 5-carboxyamino-1-(5-phospho-D-ribosyl)imidazole carboxymutase (EC 5.4.99.18), encoded by efc:EFAU004_01117.
- ADP + 2 H+ + Carbamoylphosphate → ATP + CO2 + NH3 in the cytosol. ATP:carbamate phosphotransferase (EC 2.7.2.2), encoded by efc:EFAU004_01734.